2-Oxocarboxylic acid metabolism - Nitrosomonas europaea
KEGG pathway neu01210
Organism: Nitrosomonas europaea (Prokaryotes > Bacteria > Betaproteobacteria > Nitrosomonas)
Genes are placed on KEGG's reference pathway by orthology. The organism may not use every step.
Class: Pathway map

Valine/isoleucine biosynthesis, pyruvate => valine / 2-oxobutanoate => isoleucine (module M00019, complete in this genome)
1. Pyruvate => (S)-2-Acetolactate. (S)-2-Acetolactate + CO2 <=> 2 Pyruvate (R00226, EC 2.2.1.6). Catalysed by acetolactate synthase I/II/III large subunit: ilvI (NE1325); acetolactate synthase I/III small subunit: ilvH (NE1324).
2. (S)-2-Acetolactate <=> 3-Hydroxy-3-methyl-2-oxobutanoic acid (R05071, EC 1.1.1.86). Catalysed by ketol-acid reductoisomerase: ilvC (NE1323).
3. 3-Hydroxy-3-methyl-2-oxobutanoic acid => (R)-2,3-Dihydroxy-3-methylbutanoate. (R)-2,3-Dihydroxy-3-methylbutanoate + NADP+ <=> 3-Hydroxy-3-methyl-2-oxobutanoic acid + NADPH + H+ (R04440, EC 1.1.1.86). Catalysed by ketol-acid reductoisomerase: ilvC.
Alternative to steps 2-3: (S)-2-Acetolactate => (R)-2,3-Dihydroxy-3-methylbutanoate. (R)-2,3-Dihydroxy-3-methylbutanoate + NADP+ <=> (S)-2-Acetolactate + NADPH + H+ (R04439, EC 1.1.1.86). Catalysed by ketol-acid reductoisomerase: ilvC.
4. (R)-2,3-Dihydroxy-3-methylbutanoate => 3-Methyl-2-oxobutanoic acid. (R)-2,3-Dihydroxy-3-methylbutanoate <=> 3-Methyl-2-oxobutanoic acid + H2O (R04441, EC 4.2.1.9). Catalysed by dihydroxy-acid dehydratase: NE0104.
5. 3-Methyl-2-oxobutanoic acid <=> L-Valine. L-Valine + 2-Oxoglutarate <=> 3-Methyl-2-oxobutanoic acid + L-Glutamate (R01214, EC 2.6.1.42). Catalysed by branched-chain amino acid aminotransferase: ilvE (NE1893).
6. New starting compound: 2-Oxobutanoate => (S)-2-Aceto-2-hydroxybutanoate. Pyruvate + 2-Oxobutanoate <=> (S)-2-Aceto-2-hydroxybutanoate + CO2 (R08648, EC 2.2.1.6). Catalysed by acetolactate synthase I/II/III large subunit: ilvI; acetolactate synthase I/III small subunit: ilvH.
7. (S)-2-Aceto-2-hydroxybutanoate <=> (R)-3-Hydroxy-3-methyl-2-oxopentanoate (R05069, EC 1.1.1.86). Catalysed by ketol-acid reductoisomerase: ilvC.
8. (R)-3-Hydroxy-3-methyl-2-oxopentanoate => (R)-2,3-Dihydroxy-3-methylpentanoate. (R)-2,3-Dihydroxy-3-methylpentanoate + NADP+ <=> (R)-3-Hydroxy-3-methyl-2-oxopentanoate + NADPH + H+ (R05068, EC 1.1.1.86). Catalysed by ketol-acid reductoisomerase: ilvC.
9. (R)-2,3-Dihydroxy-3-methylpentanoate => (S)-3-Methyl-2-oxopentanoic acid. (R)-2,3-Dihydroxy-3-methylpentanoate <=> (S)-3-Methyl-2-oxopentanoic acid + H2O (R05070, EC 4.2.1.9). Catalysed by dihydroxy-acid dehydratase: NE0104.
10. (S)-3-Methyl-2-oxopentanoic acid <=> L-Isoleucine. L-Isoleucine + 2-Oxoglutarate <=> (S)-3-Methyl-2-oxopentanoic acid + L-Glutamate (R02199, EC 2.6.1.42). Catalysed by branched-chain amino acid aminotransferase: ilvE.

Citrate cycle, first carbon oxidation, oxaloacetate => 2-oxoglutarate (module M00010, complete in this genome)
1. Oxaloacetate + Acetyl-CoA => Citrate. Citrate + CoA <=> Acetyl-CoA + H2O + Oxaloacetate (R00351, EC 2.3.3.1). Catalysed by citrate synthase: gltA (NE2373).
2. Citrate => Isocitrate. Citrate <=> cis-Aconitate + H2O (R01325, EC 4.2.1.3). Catalysed by aconitate hydratase: acnA1 (NE1002). Then: Isocitrate <=> cis-Aconitate + H2O (R01900, EC 4.2.1.3). Catalysed by aconitate hydratase: acnA1. Alternatively: Citrate <=> Isocitrate (R01324, EC 4.2.1.3). Catalysed by aconitate hydratase: acnA1.
3. Isocitrate => 2-Oxoglutarate. Isocitrate + NADP+ <=> Oxalosuccinate + NADPH + H+ (R01899, EC 1.1.1.42). Catalysed by isocitrate dehydrogenase: icd (NE1730). Then: Oxalosuccinate <=> 2-Oxoglutarate + CO2 (R00268, EC 1.1.1.42). Catalysed by isocitrate dehydrogenase: icd. Alternatively: Isocitrate + NADP+ <=> 2-Oxoglutarate + CO2 + NADPH + H+ (R00267, EC 1.1.1.42). Catalysed by isocitrate dehydrogenase: icd.

Ornithine biosynthesis, glutamate => ornithine (module M00028, complete in this genome)
1. L-Glutamate => N-Acetyl-L-glutamate. Acetyl-CoA + L-Glutamate <=> CoA + N-Acetyl-L-glutamate (R00259, EC 2.3.1.1). Catalysed by glutamate N-acetyltransferase / amino-acid N-acetyltransferase: argJ (NE2213); amino-acid N-acetyltransferase: argA (NE0778).
2. N-Acetyl-L-glutamate => N-Acetyl-L-glutamate 5-phosphate. ATP + N-Acetyl-L-glutamate <=> ADP + N-Acetyl-L-glutamate 5-phosphate (R02649, EC 2.7.2.8). Catalysed by acetylglutamate kinase: argB (NE1005).
3. N-Acetyl-L-glutamate 5-phosphate => N-Acetyl-L-glutamate 5-semialdehyde. N-Acetyl-L-glutamate 5-semialdehyde + Orthophosphate + NADP+ <=> N-Acetyl-L-glutamate 5-phosphate + NADPH + H+ (R03443, EC 1.2.1.38). Catalysed by N-acetyl-gamma-glutamyl-phosphate reductase: argC (NE1482).
4. N-Acetyl-L-glutamate 5-semialdehyde => N-Acetylornithine. N-Acetylornithine + 2-Oxoglutarate <=> N-Acetyl-L-glutamate 5-semialdehyde + L-Glutamate (R02283, EC 2.6.1.11). Catalysed by acetylornithine/N-succinyldiaminopimelate aminotransferase: argD (NE1439).
5. N-Acetylornithine => L-Ornithine. N-Acetylornithine + L-Glutamate <=> L-Ornithine + N-Acetyl-L-glutamate (R02282, EC 2.3.1.35). Catalysed by glutamate N-acetyltransferase / amino-acid N-acetyltransferase: argJ.

Leucine biosynthesis, 2-oxoisovalerate => 2-oxoisocaproate (module M00432, complete in this genome)
1. 3-Methyl-2-oxobutanoic acid + Acetyl-CoA => alpha-Isopropylmalate. alpha-Isopropylmalate + CoA <=> Acetyl-CoA + 3-Methyl-2-oxobutanoic acid + H2O (R01213, EC 2.3.3.13). Catalysed by 2-isopropylmalate synthase: leuA1 (NE1320).
2. alpha-Isopropylmalate => (2R,3S)-3-Isopropylmalate. alpha-Isopropylmalate <=> 2-Isopropylmaleate + H2O (R03968, EC 4.2.1.33). Catalysed by 3-isopropylmalate/(R)-2-methylmalate dehydratase large subunit: leuC (NE0685); 3-isopropylmalate/(R)-2-methylmalate dehydratase small subunit: leuD (NE0687). Then: (2R,3S)-3-Isopropylmalate <=> 2-Isopropylmaleate + H2O (R04001, EC 4.2.1.33). Catalysed by 3-isopropylmalate/(R)-2-methylmalate dehydratase large subunit: leuC; 3-isopropylmalate/(R)-2-methylmalate dehydratase small subunit: leuD.
3. (2R,3S)-3-Isopropylmalate => 4-Methyl-2-oxopentanoate. (2R,3S)-3-Isopropylmalate + NAD+ <=> (2S)-2-Isopropyl-3-oxosuccinate + NADH + H+ (R04426, EC 1.1.1.85). Catalysed by 3-isopropylmalate dehydrogenase: leuB (NE0688). Then: 4-Methyl-2-oxopentanoate + CO2 <=> (2S)-2-Isopropyl-3-oxosuccinate (R01652). Non-enzymatic.

Isoleucine biosynthesis, pyruvate => 2-oxobutanoate (module M00535, partly present)
1. Pyruvate => (R)-2-Methylmalate. Reaction R07399. No gene is listed for this step.
2. (R)-2-Methylmalate => 2-Methylmaleate. (R)-2-Methylmalate <=> 2-Methylmaleate + H2O (R03896, EC 4.2.1.35). Catalysed by 3-isopropylmalate/(R)-2-methylmalate dehydratase large subunit: leuC; 3-isopropylmalate/(R)-2-methylmalate dehydratase small subunit: leuD.
3. 2-Methylmaleate => D-erythro-3-Methylmalate. 2-Methylmaleate + H2O <=> D-erythro-3-Methylmalate (R03898, EC 4.2.1.35). Catalysed by 3-isopropylmalate/(R)-2-methylmalate dehydratase large subunit: leuC; 3-isopropylmalate/(R)-2-methylmalate dehydratase small subunit: leuD.
4. D-erythro-3-Methylmalate => 2-Oxobutanoate. 2-Oxobutanoate + CO2 + NADH + H+ <=> D-erythro-3-Methylmalate + NAD+ (R00994, EC 1.1.1.85). Catalysed by 3-isopropylmalate dehydrogenase: leuB.

Further reactions
L-Aspartate => 4-Phospho-L-aspartate. ATP + L-Aspartate <=> ADP + 4-Phospho-L-aspartate (R00480, EC 2.7.2.4). Catalysed by aspartate kinase: lysC (NE2132).
4-Phospho-L-aspartate => L-Aspartate 4-semialdehyde. L-Aspartate 4-semialdehyde + Orthophosphate + NADP+ <=> 4-Phospho-L-aspartate + NADPH + H+ (R02291, EC 1.2.1.11). Catalysed by aspartate-semialdehyde dehydrogenase: asd (NE0689).
2-Oxoglutarate <=> L-Glutamate. L-Alanine + 2-Oxoglutarate <=> Pyruvate + L-Glutamate (R00258, EC 2.6.1.2). Catalysed by alanine-synthesizing transaminase: NE2368.
Links 2-Oxoglutarate + L-Phenylalanine and L-Glutamate + Phenylpyruvate. L-Phenylalanine + 2-Oxoglutarate <=> Phenylpyruvate + L-Glutamate (R00694, EC 2.6.1.1). Catalysed by aspartate aminotransferase: aatA (NE0786).
Links 2-Oxoglutarate + L-Tyrosine and L-Glutamate + 3-(4-Hydroxyphenyl)pyruvate. L-Tyrosine + 2-Oxoglutarate <=> 3-(4-Hydroxyphenyl)pyruvate + L-Glutamate (R00734, EC 2.6.1.1). Catalysed by aspartate aminotransferase: aatA.
2-Oxoglutarate => Succinyl-CoA. 2-Oxoglutarate + CoA + NAD+ <=> Succinyl-CoA + CO2 + NADH + H+ (R08549, EC 1.2.1.105). Catalysed by 2-oxoglutarate dehydrogenase E1 component: odhA (NE2374); dihydrolipoyl dehydrogenase: NE0774, NE2157, lpdA3 (NE2319); 2-oxoglutarate dehydrogenase E2 component (dihydrolipoamide succinyltransferase): sucB (NE2375).
2-Oxoadipate => Glutaryl-CoA. 2-Oxoadipate + CoA + NAD+ <=> Glutaryl-CoA + CO2 + NADH + H+ (R01933, EC 1.2.1.-). Catalysed by dihydrolipoyl dehydrogenase: NE0774, NE2157, lpdA3; 2-oxoglutarate dehydrogenase E2 component (dihydrolipoamide succinyltransferase): sucB.
Pyruvate => Acetyl-CoA. Pyruvate + CoA + NAD+ <=> Acetyl-CoA + CO2 + NADH + H+ (R00209, EC 1.2.1.104). Catalysed by pyruvate dehydrogenase E1 component: aceE (NE0361); dihydrolipoyl dehydrogenase: NE0774, NE2157, lpdA3; pyruvate dehydrogenase E2 component (dihydrolipoyllysine-residue acetyltransferase): aceF (NE0360).
3-Methyl-2-oxobutanoic acid => 2-Methylpropanoyl-CoA. 3-Methyl-2-oxobutanoic acid + CoA + NAD+ <=> 2-Methylpropanoyl-CoA + CO2 + NADH + H+ (R01210, EC 1.2.1.25). Catalysed by dihydrolipoyl dehydrogenase: NE0774, NE2157, lpdA3.
2-Oxobutanoate <=> (S)-2-Aminobutanoate. (S)-2-Aminobutanoate + 2-Oxoglutarate <=> 2-Oxobutanoate + L-Glutamate (R10991, EC 2.6.1.42). Catalysed by branched-chain amino acid aminotransferase: ilvE.
(S)-3-Methyl-2-oxopentanoic acid => (S)-2-Methylbutanoyl-CoA. (S)-3-Methyl-2-oxopentanoic acid + CoA + NAD+ <=> (S)-2-Methylbutanoyl-CoA + CO2 + NADH + H+ (R03171, EC 1.2.1.25). Catalysed by dihydrolipoyl dehydrogenase: NE0774, NE2157, lpdA3.
Oxaloacetate <=> L-Aspartate. L-Aspartate + 2-Oxoglutarate <=> Oxaloacetate + L-Glutamate (R00355, EC 2.6.1.1). Catalysed by aspartate aminotransferase: aatA.
alpha-Isopropylmalate => (2R,3S)-3-Isopropylmalate. (2R,3S)-3-Isopropylmalate <=> alpha-Isopropylmalate (R10170, EC 4.2.1.33). Catalysed by 3-isopropylmalate/(R)-2-methylmalate dehydratase large subunit: leuC; 3-isopropylmalate/(R)-2-methylmalate dehydratase small subunit: leuD.
(2R,3S)-3-Isopropylmalate => 4-Methyl-2-oxopentanoate. (2R,3S)-3-Isopropylmalate + NAD+ <=> 4-Methyl-2-oxopentanoate + CO2 + NADH + H+ (R10052, EC 1.1.1.85). Catalysed by 3-isopropylmalate dehydrogenase: leuB.
4-Methyl-2-oxopentanoate <=> L-Leucine. L-Leucine + 2-Oxoglutarate <=> 4-Methyl-2-oxopentanoate + L-Glutamate (R01090, EC 2.6.1.42). Catalysed by branched-chain amino acid aminotransferase: ilvE.
4-Methyl-2-oxopentanoate => 3-Methylbutanoyl-CoA. 4-Methyl-2-oxopentanoate + CoA + NAD+ <=> 3-Methylbutanoyl-CoA + CO2 + NADH + H+ (R01651, EC 1.2.1.25). Catalysed by dihydrolipoyl dehydrogenase: NE0774, NE2157, lpdA3.
L-Alanine <=> Pyruvate. L-Alanine + Glyoxylate <=> Pyruvate + Glycine (R00369, EC 2.6.1.44). Catalysed by alanine-glyoxylate transaminase / serine-glyoxylate transaminase / serine-pyruvate transaminase: NE0034.
2-(2'-Methylthio)ethylmalic acid <=> 3-(2'-Methylthio)ethylmalic acid (R08620, EC 4.2.1.170). Catalysed by 3-isopropylmalate/(R)-2-methylmalate dehydratase large subunit: leuC.
Links 2-Oxo-5-methylthiopentanoic acid and Homomethionine. 2-Oxo-5-methylthiopentanoic acid + L-Amino acid <=> Homomethionine + 2-Oxo acid (R08622, EC 2.6.1.-). Catalysed by branched-chain amino acid aminotransferase: ilvE.
2-(3'-Methylthio)propylmalic acid <=> 3-(3'-Methylthio)propylmalic acid (R08624, EC 4.2.1.170). Catalysed by 3-isopropylmalate/(R)-2-methylmalate dehydratase large subunit: leuC.
Links 2-Oxo-6-methylthiohexanoic acid and Dihomomethionine. 2-Oxo-6-methylthiohexanoic acid + L-Amino acid <=> Dihomomethionine + 2-Oxo acid (R08626, EC 2.6.1.-). Catalysed by branched-chain amino acid aminotransferase: ilvE.
2-(4'-Methylthio)butylmalic acid <=> 3-(4'-Methylthio)butylmalic acid (R08628, EC 4.2.1.170). Catalysed by 3-isopropylmalate/(R)-2-methylmalate dehydratase large subunit: leuC.
2-(5'-Methylthio)pentylmalic acid <=> 3-(5'-Methylthio)pentylmalic acid (R08634, EC 4.2.1.170). Catalysed by 3-isopropylmalate/(R)-2-methylmalate dehydratase large subunit: leuC.
2-(6'-Methylthio)hexylmalic acid <=> 3-(6'-Methylthio)hexylmalic acid (R08641, EC 4.2.1.170). Catalysed by 3-isopropylmalate/(R)-2-methylmalate dehydratase large subunit: leuC.
2-(7'-Methylthio)heptylmalic acid <=> 3-(7'-Methylthio)heptylmalic acid (R08645, EC 4.2.1.170). Catalysed by 3-isopropylmalate/(R)-2-methylmalate dehydratase large subunit: leuC.

Modules complete in this genome
Valine/isoleucine biosynthesis, pyruvate => valine / 2-oxobutanoate => isoleucine (M00019)
Ornithine biosynthesis, glutamate => ornithine (M00028)
Citrate cycle, first carbon oxidation, oxaloacetate => 2-oxoglutarate (M00010)
Citrate cycle, second carbon oxidation, 2-oxoglutarate => oxaloacetate (M00011)
Leucine biosynthesis, 2-oxoisovalerate => 2-oxoisocaproate (M00432)
Pyruvate oxidation, pyruvate => acetyl-CoA (M00307)
